MetaCyc:L-citrulline degradation in an organism or community that the file does not name
Subsystem of Model Exported from COBRA Toolbox (emilpaulitz/PCM), a genome-scale metabolic model of an organism or community that the file does not name. It holds 6 reactions and 3 genes.

- Adenosine 5-triphosphate + Carbamate + 3.20553 prot_G00282 => Adenosine 5-diphosphate + H+, proton + Carbamoyl phosphate in the chloroplast. ATP:carbamate phosphotransferase (EC 6.3.5.5), encoded by ATKyr_1_1G36640. Rhea 30755, 30756; KEGG R01395; MetaNetX MNXR106966.
- Adenosine 5-diphosphate + H+, proton + Carbamoyl phosphate + 3.20553 prot_G00282 => Adenosine 5-triphosphate + Carbamate in the chloroplast. ATP:carbamate phosphotransferase (reversible) (EC 6.3.5.5), encoded by ATKyr_1_1G36640. Rhea 30755, 30756; KEGG R01395; MetaNetX MNXR106966.
- Adenosine 5-triphosphate + Carbamate + 1.25706 prot_G00685 => Adenosine 5-diphosphate + H+, proton + Carbamoyl phosphate in the chloroplast. ATP:carbamate phosphotransferase (EC 6.3.5.5), encoded by ATKyr_1_3G36880. Rhea 30755, 30756; KEGG R01395; MetaNetX MNXR106966.
- Adenosine 5-diphosphate + H+, proton + Carbamoyl phosphate + 1.25706 prot_G00685 => Adenosine 5-triphosphate + Carbamate in the chloroplast. ATP:carbamate phosphotransferase (reversible) (EC 6.3.5.5), encoded by ATKyr_1_3G36880. Rhea 30755, 30756; KEGG R01395; MetaNetX MNXR106966.
- L-Ornithine + Carbamoyl phosphate + 0.0126741 prot_G00142 => Orthophosphate + L-Citrulline in the chloroplast. Carbamoyl-phosphate:L-ornithine carbamoyltransferase (EC 2.1.3.3), encoded by ATKyr_1_1G67620. Rhea 19513, 19514; KEGG R01398; MetaNetX MNXR102137.
- Orthophosphate + L-Citrulline + 0.105617 prot_G00142 => L-Ornithine + Carbamoyl phosphate in the chloroplast. Carbamoyl-phosphate:L-ornithine carbamoyltransferase (reversible) (EC 2.1.3.3), encoded by ATKyr_1_1G67620. Rhea 19513, 19514; KEGG R01398; MetaNetX MNXR102137.